Transport, Inner Membrane in Sinorhizobium meliloti 1021 (part 1 of 2)
Subsystem of Smeli (Unsaif/metabolic_modelling_advancements), a genome-scale metabolic model of Sinorhizobium meliloti 1021. It holds 163 reactions and 164 genes.
The model file names no subsystems; reactions are grouped by the subsystem or pathway that their identifiers have in BiGG, VMH, KEGG or MetaCyc, so a group may be only a fragment of its pathway.

1. 1,2 diacylglycerol transport via flipping (periplasm to cytoplasm, n-C16:1)
   1,2-Diacyl-sn-glycerol (dihexadec-9-enoyl, n-C16:1) [periplasm] => 1,2-Diacyl-sn-glycerol (dihexadec-9-enoyl, n-C16:1) [cytosol]

2. 1,2 diacylglycerol transport via flipping (periplasm to cytoplasm, n-C18:1)
   1,2-Diacyl-sn-glycerol (dioctadec-11-enoyl, n-C18:1) [periplasm] => 1,2-Diacyl-sn-glycerol (dioctadec-11-enoyl, n-C18:1) [cytosol]

3. 2DHGLCNkt tpp
   H+ [periplasm] + 2-Dehydro-D-gluconate [periplasm] => H+ [cytosol] + 2-Dehydro-D-gluconate [cytosol]

4. D Glycerate 2 phosphate phosphate antiporter periplasm
   Phosphate [cytosol] + D-Glycerate 2-phosphate [periplasm] => D-Glycerate 2-phosphate [cytosol] + Phosphate [periplasm]

5. 3OXOADPt LPAREN pp RPAREN
   H+ [periplasm] + 3-Oxoadipate [periplasm] <=> H+ [cytosol] + 3-Oxoadipate [cytosol]
   Genes: NP_387418.1

6. 3 Phospho D glycerate phosphate antiporter periplasm
   Phosphate [cytosol] + 3-Phospho-D-glycerate [periplasm] => 3-Phospho-D-glycerate [cytosol] + Phosphate [periplasm]

7. 4-hydroxybenzoaldehyde transport in via proton symport  (periplasm)
   H+ [periplasm] + 4-Hydroxybenzaldehyde [periplasm] => H+ [cytosol] + 4-Hydroxybenzaldehyde [cytosol]

8. 4 hydroxyphenylacetate transport in via proton symport periplasm
   H+ [periplasm] + 4-Hydroxyphenylacetate [periplasm] => H+ [cytosol] + 4-Hydroxyphenylacetate [cytosol]
   Genes: NP_384307.1

9. 4-hydroxy-L-threonine transport
   H+ [periplasm] + 4-Hydroxy-L-threonine [periplasm] <=> 4-Hydroxy-L-threonine [cytosol] + H+ [cytosol]

10. Cisaconitate transport periplasm
   Cis-Aconitate [periplasm] => Cis-Aconitate [cytosol]

11. Acetate reversible transport via proton symport (periplasm)
   Acetate [periplasm] + H+ [periplasm] <=> Acetate [cytosol] + H+ [cytosol]
   Genes: NP_438063.1

12. Adenine transport via proton symport (reversible) (periplasm)
   Adenine [periplasm] + H+ [periplasm] <=> Adenine [cytosol] + H+ [cytosol]
   Genes: NP_437325.1

13. Adenosine transport in via proton symport (periplasm)
   Adenosine [periplasm] + H+ [periplasm] <=> Adenosine [cytosol] + H+ [cytosol]

14. L-alanine transport via ABC system (periplasm)
   ATP [cytosol] + H2O [cytosol] + L-Alanine [periplasm] => ADP [cytosol] + L-Alanine [cytosol] + H+ [cytosol] + Phosphate [cytosol]
   Genes: NP_385029.1 and NP_386588.1 and NP_386589.1 and NP_386590.1 and NP_386591.1

15. D-alanyl-D-alanine (DalaDala) transport via ABC system (periplasm)
   ATP [cytosol] + H2O [cytosol] + D-Alanyl-D-alanine [periplasm] => ADP [cytosol] + D-Alanyl-D-alanine [cytosol] + H+ [cytosol] + Phosphate [cytosol]
   Genes: (NP_384837.1 and NP_384838.1 and NP_384839.1 and NP_384840.1 and NP_436381.1) or (NP_384837.1 and NP_384838.1 and NP_384839.1 and NP_435998.1 and NP_436381.1) or (NP_386517.1 and NP_386518.1 and NP_386519.1 and NP_386704.1 and NP_437001.1) or (NP_386517.1 and NP_386518.1 and NP_386519.1 and NP_435300.1 and NP_437001.1) or (NP_386517.1 and NP_386518.1 and NP_386519.1 and NP_437000.1 and NP_437001.1)

16. L-alanine transport in via sodium symport (periplasm)
   L-Alanine [periplasm] + Sodium [periplasm] => L-Alanine [cytosol] + Sodium [cytosol]
   Genes: NP_386039.1

17. Allantoin transport in via proton symport (periplasm)
   Allantoin [periplasm] + H+ [periplasm] <=> Allantoin [cytosol] + H+ [cytosol]
   Genes: NP_384889.1

18. L-arginine transport via ABC system (periplasm), EC 3.6.3.21
   ATP [cytosol] + H2O [cytosol] + L-Arginine [periplasm] => ADP [cytosol] + L-Arginine [cytosol] + H+ [cytosol] + Phosphate [cytosol]
   Genes: (NP_387354.1 and NP_436796.1) or (NP_384668.1 and NP_384669.1 and NP_384670.1 and NP_435504.1) or (NP_385581.1 and NP_385582.1 and NP_385583.1 and NP_385584.1)

19. Arginine/agmatine antiport (periplasm)
   Agmatine [cytosol] + L-Arginine [periplasm] <=> L-Arginine [cytosol] + Agmatine [periplasm]
   Genes: NP_435609.1

20. Arginine/ornithine antiporter (periplasm)
   Ornithine [cytosol] + L-Arginine [periplasm] <=> L-Arginine [cytosol] + Ornithine [periplasm]
   Genes: NP_436159.1

21. Ornithine transport via ABC system (periplasm), EC 3.6.3.21
   ATP [cytosol] + H2O [cytosol] + Ornithine [periplasm] => ADP [cytosol] + H+ [cytosol] + Ornithine [cytosol] + Phosphate [cytosol]
   Genes: NP_384668.1 and NP_384669.1 and NP_384670.1 and NP_435504.1

22. Putrescine/ornithine antiporter (periplasm)
   Ornithine [cytosol] + Putrescine [periplasm] <=> Putrescine [cytosol] + Ornithine [periplasm]
   Genes: NP_435605.1

23. Arsenite transporter via sodium antiport (periplasm)
   Arsenite [cytosol] + Sodium [periplasm] => Sodium [cytosol] + Arsenite [periplasm]

24. Arsenate reversible transport via symport (periplasm)
   H+ [periplasm] + Arsenate [periplasm] <=> Arsenate [cytosol] + H+ [cytosol]
   Genes: NP_384292.1

25. L-aspartate transport via ABC system (periplasm), EC 3.6.3.21
   ATP [cytosol] + H2O [cytosol] + L-Aspartate [periplasm] => ADP [cytosol] + L-Aspartate [cytosol] + H+ [cytosol] + Phosphate [cytosol]
   Genes: NP_385581.1 and NP_385582.1 and NP_385583.1 and NP_385584.1

26. Aspartate transport via proton symport (2 H) (periplasm)
   L-Aspartate [periplasm] + 2 H+ [periplasm] => L-Aspartate [cytosol] + 2 H+ [cytosol]
   Genes: NP_438063.1

27. Butanesulfonate transport via ABC system (periplasm)
   ATP [cytosol] + H2O [cytosol] + Butanesulfonate [periplasm] => ADP [cytosol] + Butanesulfonate [cytosol] + H+ [cytosol] + Phosphate [cytosol]
   Genes: (NP_386678.1 and NP_436723.1 and NP_438023.1) or (NP_386679.1 and NP_437505.1 and NP_437506.1) or (NP_437505.1 and NP_437506.1 and NP_437507.1)

28. Benzaldehyde transport in via proton symport (periplasm)
   H+ [periplasm] + Benzaldehyde [periplasm] => H+ [cytosol] + Benzaldehyde [cytosol]

29. Benzoate transport in via proton symport (periplasm)
   H+ [periplasm] + Benzoate [periplasm] => H+ [cytosol] + Benzoate [cytosol]
   Genes: NP_436036.2 or NP_438063.1

30. Cellobiose transport via PEPPyr PTS
   Phosphoenolpyruvate [cytosol] + Cellobiose [extracellular space] => Pyruvate [cytosol] + 6pgg c [cytosol]

31. L-Cysteinylglycine (Cys-Gly) transport via ABC system (periplasm)
   ATP [cytosol] + H2O [cytosol] + Cys-Gly [periplasm] => ADP [cytosol] + Cys-Gly [cytosol] + H+ [cytosol] + Phosphate [cytosol]
   Genes: (NP_384837.1 and NP_384838.1 and NP_384839.1 and NP_384840.1 and NP_436381.1) or (NP_384837.1 and NP_384838.1 and NP_384839.1 and NP_435998.1 and NP_436381.1)

32. Choline transport via ABC system (periplasm)
   ATP [cytosol] + H2O [cytosol] + Choline [periplasm] => ADP [cytosol] + Choline [cytosol] + H+ [cytosol] + Phosphate [cytosol]
   Genes: (NP_436044.1 and NP_436045.1 and NP_436046.1) or (NP_436044.1 and NP_436046.1 and NP_436047.1) or (NP_437350.1 and NP_437351.1 and NP_437352.1 and NP_437353.1)

33. Choline transport via proton symport (periplasm)
   Choline [periplasm] + H+ [periplasm] => Choline [cytosol] + H+ [cytosol]
   Genes: NP_436859.2

34. Chitobiose transport via PEP:Pyr PTS (periplasm)
   Phosphoenolpyruvate [cytosol] + N,N'-diacetylchitobiose [periplasm] => Diacetylchitobiose-6-phosphate [cytosol] + Pyruvate [cytosol]
   Genes: NP_386718.1

35. CO2 transporter via diffusion (periplasm)
   CO2 [periplasm] <=> CO2 [cytosol]
   Genes: none (spontaneous)

36. L-carnitine transport via ABC system (periplasm)
   ATP [cytosol] + H2O [cytosol] + L-Carnitine [periplasm] => ADP [cytosol] + L-Carnitine [cytosol] + H+ [cytosol] + Phosphate [cytosol]
   Genes: (NP_386806.1 and NP_386807.1 and NP_386808.1) or (NP_436044.1 and NP_436045.1 and NP_436046.1) or (NP_436044.1 and NP_436046.1 and NP_436047.1)

37. L-carnitine outward transport (H+ antiport)
   L-Carnitine [periplasm] + H+ [periplasm] <=> L-Carnitine [cytosol] + H+ [cytosol]
   Genes: NP_387418.1

38. D-carnitine transport via ABC system (periplasm)
   ATP [cytosol] + H2O [cytosol] + D-Carnitine [periplasm] => ADP [cytosol] + D-Carnitine [cytosol] + H+ [cytosol] + Phosphate [cytosol]
   Genes: NP_386806.1 and NP_386807.1 and NP_386808.1

39. D-carnitine outward transport (H+ antiport)
   D-Carnitine [periplasm] + H+ [periplasm] <=> D-Carnitine [cytosol] + H+ [cytosol]
   Genes: NP_387418.1

40. Chromate transport via ABC system (periplasm)
   ATP [cytosol] + H2O [cytosol] + Chromate [periplasm] => ADP [cytosol] + H+ [cytosol] + Phosphate [cytosol] + Chromate [cytosol]
   Genes: NP_436375.1 and NP_437250.1 and NP_437251.1 and NP_437252.1

41. Crotonobetaine transport via ABC system (periplasm)
   ATP [cytosol] + H2O [cytosol] + Crotonobetaine [periplasm] => ADP [cytosol] + Crotonobetaine [cytosol] + H+ [cytosol] + Phosphate [cytosol]
   Genes: NP_386806.1 and NP_386807.1 and NP_386808.1

42. Cronobetaine outward transport (H+ antiport)
   Crotonobetaine [periplasm] + H+ [periplasm] <=> Crotonobetaine [cytosol] + H+ [cytosol]
   Genes: NP_387418.1

43. Cytidine transport in via proton symport (periplasm)
   Cytidine [periplasm] + H+ [periplasm] <=> Cytidine [cytosol] + H+ [cytosol]

44. D-alanine transport in via proton symport (periplasm)
   D-Alanine [periplasm] + H+ [periplasm] => D-Alanine [cytosol] + H+ [cytosol]

45. Deoxy D ribose transport via proton symport periplasm
   H+ [periplasm] + Deoxyribose [periplasm] <=> H+ [cytosol] + Deoxyribose [cytosol]

46. 1-deoxy-d-xyluose transport
   H+ [periplasm] + 1-deoxy-D-xylulose [periplasm] => 1-deoxy-D-xylulose [cytosol] + H+ [cytosol]

47. Ethanesulfonate transport via ABC system (periplasm)
   ATP [cytosol] + H2O [cytosol] + Ethanesulfonate [periplasm] => ADP [cytosol] + Ethanesulfonate [cytosol] + H+ [cytosol] + Phosphate [cytosol]
   Genes: (NP_386678.1 and NP_436723.1 and NP_438023.1) or (NP_437505.1 and NP_437506.1 and NP_437507.1)

48. Ethanol reversible transport via diffusion (periplasm)
   Ethanol [periplasm] <=> Ethanol [cytosol]
   Genes: none (spontaneous)

49. Fatty-acid--CoA ligase (isobutanoate transport via vectoral Co-A coupling)
   ATP [cytosol] + CoA [cytosol] + H+ [periplasm] + Isobutyrate [periplasm] => AMP [cytosol] + H+ [cytosol] + Diphosphate [cytosol] + Isobutyryl-CoA [cytosol]
   Genes: NP_437898.1

50. Fatty-acid--CoA ligase (butanoate transport via vectoral Co-A coupling)
   ATP [cytosol] + CoA [cytosol] + Butyrate (n-C4:0) [periplasm] + H+ [periplasm] => AMP [cytosol] + Butanoyl-CoA [cytosol] + H+ [cytosol] + Diphosphate [cytosol]
   Genes: NP_437898.1

51. Fatty-acid--CoA ligase (isovalerate transport via vectoral Co-A coupling)
   ATP [cytosol] + CoA [cytosol] + H+ [periplasm] + 3-Methylbutanoic acid [periplasm] => AMP [cytosol] + H+ [cytosol] + Diphosphate [cytosol] + Isovaleryl-CoA [cytosol]
   Genes: NP_437898.1

52. Formamide transport
   Formamide [cytosol] <=> Formamide [periplasm]

53. Fructoselysine transport via proton symport (periplasm)
   Fructoselysine [periplasm] + H+ [periplasm] => Fructoselysine [cytosol] + H+ [cytosol]

54. Fumarate transport via proton symport (2 H) (periplasm)
   Fumarate [periplasm] + 2 H+ [periplasm] => Fumarate [cytosol] + 2 H+ [cytosol]
   Genes: NP_438063.1

55. Sn-glycerol-3-phosphocholine transport via ABC system (periplasm)
   ATP [cytosol] + H2O [cytosol] + Sn-Glycero-3-phosphocholine [periplasm] => ADP [cytosol] + Sn-Glycero-3-phosphocholine [cytosol] + H+ [cytosol] + Phosphate [cytosol]
   Genes: (NP_386620.1 and NP_436942.1 and NP_436943.1 and NP_436944.1) or (NP_436942.1 and NP_436943.1 and NP_436944.1 and NP_437908.1)

56. Sn-glycerol-3-phosphoethanolamine transport via ABC system (periplasm)
   ATP [cytosol] + H2O [cytosol] + Sn-Glycero-3-phosphoethanolamine [periplasm] => ADP [cytosol] + Sn-Glycero-3-phosphoethanolamine [cytosol] + H+ [cytosol] + Phosphate [cytosol]
   Genes: (NP_386620.1 and NP_436942.1 and NP_436943.1 and NP_436944.1) or (NP_436942.1 and NP_436943.1 and NP_436944.1 and NP_437908.1)

57. Sn-glycerol-3-phosphoglycerol transport via ABC system (periplasm)
   ATP [cytosol] + H2O [cytosol] + Glycerophosphoglycerol [periplasm] => ADP [cytosol] + Glycerophosphoglycerol [cytosol] + H+ [cytosol] + Phosphate [cytosol]
   Genes: (NP_386620.1 and NP_436942.1 and NP_436943.1 and NP_436944.1) or (NP_436942.1 and NP_436943.1 and NP_436944.1 and NP_437908.1)

58. Sn-glycerol-3-phosphoethanolamine transport via ABC system (periplasm)
   ATP [cytosol] + H2O [cytosol] + Sn-Glycero-3-phospho-1-inositol [periplasm] => ADP [cytosol] + Sn-Glycero-3-phospho-1-inositol [cytosol] + H+ [cytosol] + Phosphate [cytosol]
   Genes: (NP_386620.1 and NP_436942.1 and NP_436943.1 and NP_436944.1) or (NP_436942.1 and NP_436943.1 and NP_436944.1 and NP_437908.1)

59. Sn-glycerol-3-phosphoserine transport via ABC system (periplasm)
   ATP [cytosol] + H2O [cytosol] + Glycerophosphoserine [periplasm] => ADP [cytosol] + Glycerophosphoserine [cytosol] + H+ [cytosol] + Phosphate [cytosol]
   Genes: (NP_386620.1 and NP_436942.1 and NP_436943.1 and NP_436944.1) or (NP_436942.1 and NP_436943.1 and NP_436944.1 and NP_437908.1)

60. D-galactose transport via ABC system (periplasm), EC 3.6.3.17
   ATP [cytosol] + H2O [cytosol] + D-Galactose [periplasm] => ADP [cytosol] + D-Galactose [cytosol] + H+ [cytosol] + Phosphate [cytosol]
   Genes: (NP_384738.1 and NP_435281.1 and NP_437959.1) or (NP_384738.1 and NP_437959.1 and NP_437960.2) or (NP_435281.1 and NP_437567.1 and NP_437569.1 and NP_437570.1) or (NP_437567.1 and NP_437568.1 and NP_437569.1 and NP_437570.1)

61. D-galactose transport in via proton symport (periplasm)
   D-Galactose [periplasm] + H+ [periplasm] => D-Galactose [cytosol] + H+ [cytosol]
   Genes: NP_387314.1

62. D-galacturonate transport via proton symport, reversible (periplasm)
   D-Galacturonate [periplasm] + H+ [periplasm] <=> D-Galacturonate [cytosol] + H+ [cytosol]
   Genes: NP_436531.1

63. D-glucose transport via ABC system (periplasm), EC 3.6.3.17
   ATP [cytosol] + H2O [cytosol] + D-Glucose [periplasm] => ADP [cytosol] + D-Glucose [cytosol] + H+ [cytosol] + Phosphate [cytosol]
   Genes: (NP_384738.1 and NP_435281.1 and NP_437959.1) or (NP_384738.1 and NP_437959.1 and NP_437960.2) or (NP_387404.1 and NP_387405.1 and NP_387406.1 and NP_387407.1)

64. D-glucose transport in via proton symport (periplasm)
   D-Glucose [periplasm] + H+ [periplasm] => D-Glucose [cytosol] + H+ [cytosol]
   Genes: NP_387314.1

65. D-glucuronate transport via proton symport, reversible (periplasm)
   D-Glucuronate [periplasm] + H+ [periplasm] <=> D-Glucuronate [cytosol] + H+ [cytosol]
   Genes: NP_436531.1

66. L-glutamate transport via ABC system (periplasm), EC 3.6.3.21
   ATP [cytosol] + H2O [cytosol] + L-Glutamate [periplasm] => ADP [cytosol] + L-Glutamate [cytosol] + H+ [cytosol] + Phosphate [cytosol]
   Genes: NP_385581.1 and NP_385582.1 and NP_385583.1 and NP_385584.1

67. Glycine betaine transport via ABC system (periplasm)
   ATP [cytosol] + H2O [cytosol] + Glycine betaine [periplasm] => ADP [cytosol] + Glycine betaine [cytosol] + H+ [cytosol] + Phosphate [cytosol]
   Genes: (NP_386505.1 and NP_386506.1 and NP_386507.1) or (NP_436044.1 and NP_436045.1 and NP_436046.1) or (NP_436044.1 and NP_436046.1 and NP_436047.1) or (NP_437350.1 and NP_437351.1 and NP_437352.1 and NP_437353.1)

68. Glycine betaine transport via proton symport (periplasm)
   Glycine betaine [periplasm] + H+ [periplasm] => Glycine betaine [cytosol] + H+ [cytosol]
   Genes: NP_387418.1

69. Sn-Glycerol 2-phosphate transport via ABC system (periplasm)
   ATP [cytosol] + H2O [cytosol] + Glycerol 2-phosphate [periplasm] => ADP [cytosol] + Glycerol 2-phosphate [cytosol] + H+ [cytosol] + Phosphate [cytosol]
   Genes: (NP_386620.1 and NP_436942.1 and NP_436943.1 and NP_436944.1) or (NP_436942.1 and NP_436943.1 and NP_436944.1 and NP_437908.1)

70. Sn-Glycerol 3-phosphate transport via ABC system (periplasm), EC 3.6.3.20
   ATP [cytosol] + H2O [cytosol] + Glycerol 3-phosphate [periplasm] => ADP [cytosol] + Glycerol 3-phosphate [cytosol] + H+ [cytosol] + Phosphate [cytosol]
   Genes: (NP_386620.1 and NP_436942.1 and NP_436943.1 and NP_436944.1) or (NP_436942.1 and NP_436943.1 and NP_436944.1 and NP_437908.1)

71. Glycerol transport via channel (periplasm)
   Glycerol [cytosol] <=> Glycerol [periplasm]
   Genes: NP_385182.1 (can also be spontaneous)

72. Glycine transport in via sodium symport (periplasm)
   Glycine [periplasm] + Sodium [periplasm] => Glycine [cytosol] + Sodium [cytosol]
   Genes: NP_386039.1

73. H2O transport via diffusion (periplasm)
   H2O [periplasm] <=> H2O [cytosol]
   Genes: NP_386278.1 (can also be spontaneous)

74. Hydrogen transport diffusion (periplasm)
   H2 [periplasm] <=> H2 [cytosol]
   Genes: none (spontaneous)

75. Hexanoate transport via proton symport, reversible (periplasm)
   H+ [periplasm] + Hexanoate (n-C6:0) [periplasm] <=> H+ [cytosol] + Hexanoate (n-C6:0) [cytosol]

76. L-histidine transport via ABC system (periplasm), EC 3.6.3.21
   ATP [cytosol] + H2O [cytosol] + L-Histidine [periplasm] => ADP [cytosol] + H+ [cytosol] + L-Histidine [cytosol] + Phosphate [cytosol]
   Genes: (NP_387354.1 and NP_436796.1) or (NP_385581.1 and NP_385582.1 and NP_385583.1 and NP_385584.1)

77. H+/K+ gastric/non-gastric P-ATPase and ABC ATPase (periplasm), EC 3.6.3.12
   ATP [cytosol] + H2O [cytosol] + Potassium [periplasm] => ADP [cytosol] + Potassium [cytosol] + Phosphate [cytosol] + H+ [periplasm]
   Genes: NP_436499.1 and NP_436500.1 and NP_436501.1

78. ICITt kt
   H+ [periplasm] + Isocitrate [periplasm] <=> H+ [cytosol] + Isocitrate [cytosol]

79. L-isoleucine transport via ABC system (periplasm)
   ATP [cytosol] + H2O [cytosol] + L-Isoleucine [periplasm] => ADP [cytosol] + H+ [cytosol] + L-Isoleucine [cytosol] + Phosphate [cytosol]
   Genes: (NP_385581.1 and NP_385582.1 and NP_385583.1 and NP_385584.1) or (NP_385029.1 and NP_386588.1 and NP_386589.1 and NP_386590.1 and NP_386591.1)

80. Isethionate transport via ABC system (periplasm)
   ATP [cytosol] + H2O [cytosol] + Isethionic acid [periplasm] => ADP [cytosol] + H+ [cytosol] + Isethionic acid [cytosol] + Phosphate [cytosol]
   Genes: (NP_386678.1 and NP_436723.1 and NP_438023.1) or (NP_386679.1 and NP_437505.1 and NP_437506.1) or (NP_437505.1 and NP_437506.1 and NP_437507.1)

81. KDO(2)-lipid IV A transport via ABC system (periplasm)
   ATP [cytosol] + H2O [cytosol] + KDO(2)-lipid IV(A) [cytosol] => ADP [cytosol] + H+ [cytosol] + Phosphate [cytosol] + KDO(2)-lipid IV(A) [periplasm]
   Genes: NP_385226.1 or NP_437093.2

82. Lactose transport via proton aniport (periplasm)
   Lactose [cytosol] + H+ [periplasm] => H+ [cytosol] + Lactose [periplasm]
   Genes: NP_436611.1

83. L-leucine transport via ABC system (periplasm)
   ATP [cytosol] + H2O [cytosol] + L-Leucine [periplasm] => ADP [cytosol] + H+ [cytosol] + L-Leucine [cytosol] + Phosphate [cytosol]
   Genes: (NP_385581.1 and NP_385582.1 and NP_385583.1 and NP_385584.1) or (NP_386588.1 and NP_386589.1 and NP_386590.1 and NP_386591.1) or (NP_385029.1 and NP_386588.1 and NP_386589.1 and NP_386590.1 and NP_386591.1)

84. D-Malate transport via proton symport (2 H) (periplasm)
   2 H+ [periplasm] + D-Malate [periplasm] => 2 H+ [cytosol] + D-Malate [cytosol]
   Genes: NP_438063.1

85. Malate transport via proton symport (2 H) (periplasm)
   2 H+ [periplasm] + L-Malate [periplasm] => 2 H+ [cytosol] + L-Malate [cytosol]
   Genes: NP_438063.1

86. Melibiose transport in via antiport (periplasm)
   Melibiose [cytosol] + H+ [periplasm] => H+ [cytosol] + Melibiose [periplasm]
   Genes: NP_436611.1

87. Methanol reversible transport via diffusion (periplasm)
   Methanol [periplasm] <=> Methanol [cytosol]
   Genes: none (spontaneous)

88. L-methionine transport via ABC system (periplasm)
   ATP [cytosol] + H2O [cytosol] + L-Methionine [periplasm] => ADP [cytosol] + H+ [cytosol] + L-Methionine [cytosol] + Phosphate [cytosol]
   Genes: (NP_386995.1 and NP_386996.1) or (NP_386994.1 and NP_386995.1 and NP_386996.1) or (NP_385581.1 and NP_385582.1 and NP_385583.1 and NP_385584.1)

89. Methanesulfonate transport via ABC system (periplasm)
   ATP [cytosol] + H2O [cytosol] + Methanesulfonate [periplasm] => ADP [cytosol] + H+ [cytosol] + Methanesulfonate [cytosol] + Phosphate [cytosol]
   Genes: (NP_386678.1 and NP_436723.1 and NP_438023.1) or (NP_437505.1 and NP_437506.1 and NP_437507.1)